Microbial metabolism in diverse environments - Escherichia albertii (part 1 of 2)
KEGG pathway eal01120
Organism: Escherichia albertii (Prokaryotes > Bacteria > Enterobacteria > Escherichia)
Derived from the reference map by orthology, which does not show that the pathway is active here.
Only part of this genome's gene assignments is listed here.
Class: Pathway map

[Pentose phosphate pathway (Pentose phosphate cycle) (module M00004, complete in this genome)]
1. beta-D-Glucose 6-phosphate <=> D-Glucono-1,5-lactone 6-phosphate. beta-D-Glucose 6-phosphate + NADP+ <=> D-Glucono-1,5-lactone 6-phosphate + NADPH + H+ (R02736, EC 1.1.1.363, 1.1.1.49). Catalysed by glucose-6-phosphate 1-dehydrogenase: zwf (EAKF1_ch4188). Alternatively: beta-D-Glucose 6-phosphate + NAD+ <=> D-Glucono-1,5-lactone 6-phosphate + NADH + H+ (R10907, EC 1.1.1.363). Catalysed by glucose-6-phosphate 1-dehydrogenase: zwf.
2. D-Glucono-1,5-lactone 6-phosphate <=> 6-Phospho-D-gluconate. D-Glucono-1,5-lactone 6-phosphate + H2O <=> 6-Phospho-D-gluconate (R02035, EC 3.1.1.31). Catalysed by 6-phosphogluconolactonase: pgl (EAKF1_ch0702c).
3. 6-Phospho-D-gluconate <=> D-Ribulose 5-phosphate. 6-Phospho-D-gluconate + NADP+ <=> D-Ribulose 5-phosphate + CO2 + NADPH + H+ (R01528, EC 1.1.1.44). Catalysed by 6-phosphogluconate dehydrogenase: gnd (EAKF1_ch3985). Alternatively: 6-Phospho-D-gluconate + NAD+ <=> D-Ribulose 5-phosphate + CO2 + NADH + H+ (R10221, EC 1.1.1.343). Catalysed by 6-phosphogluconate dehydrogenase: gnd.
4. D-Ribulose 5-phosphate <=> D-Xylulose 5-phosphate (R01529, EC 5.1.3.1). Catalysed by ribulose-phosphate 3-epimerase: EAKF1_ch2584.
5. From the product of step 3: D-Ribulose 5-phosphate <=> D-Ribose 5-phosphate. D-Ribose 5-phosphate <=> D-Ribulose 5-phosphate (R01056, EC 5.3.1.6). Catalysed by ribose 5-phosphate isomerase A: rpiA (EAKF1_ch3081); ribose 5-phosphate isomerase B: EAKF1_ch1790c.
6. D-Ribose 5-phosphate + D-Xylulose 5-phosphate <=> Sedoheptulose 7-phosphate + D-Glyceraldehyde 3-phosphate. Sedoheptulose 7-phosphate + D-Glyceraldehyde 3-phosphate <=> D-Ribose 5-phosphate + D-Xylulose 5-phosphate (R01641, EC 2.2.1.1). Catalysed by transketolase: tktA (EAKF1_ch3058), tktB (EAKF1_ch3542c), EAKF1_ch3679, EAKF1_ch3680.
7. Sedoheptulose 7-phosphate + D-Glyceraldehyde 3-phosphate <=> D-Erythrose 4-phosphate + D-Fructose 6-phosphate (R08575, EC 2.2.1.2). Catalysed by transaldolase: tal2 (EAKF1_ch1415c), tal1 (EAKF1_ch3543c).
8. D-Erythrose 4-phosphate + D-Xylulose 5-phosphate <=> D-Fructose 6-phosphate + D-Glyceraldehyde 3-phosphate. D-Fructose 6-phosphate + D-Glyceraldehyde 3-phosphate <=> D-Erythrose 4-phosphate + D-Xylulose 5-phosphate (R01067, EC 2.2.1.1). Catalysed by transketolase: tktA, tktB, EAKF1_ch3679, EAKF1_ch3680.
9. D-Fructose 6-phosphate <=> alpha-D-Glucose 6-phosphate. alpha-D-Glucose 6-phosphate <=> D-Fructose 6-phosphate (R13199, EC 5.3.1.9). Catalysed by glucose-6-phosphate isomerase: pgi (EAKF1_ch1886c).
10. alpha-D-Glucose 6-phosphate <=> beta-D-Glucose 6-phosphate (R02739, EC 5.1.3.15, 5.3.1.9). Catalysed by glucose-6-phosphate 1-epimerase: EAKF1_ch4270c; glucose-6-phosphate isomerase: pgi.

[Lysine degradation, bacteria, L-lysine => succinate (module M00956, complete in this genome)]
1. L-Lysine <=> Cadaverine. L-Lysine <=> Cadaverine + CO2 (R00462, EC 4.1.1.18). Catalysed by lysine decarboxylase: ldcC2 (EAKF1_ch2295c).
2. Cadaverine <=> 5-Aminopentanal. Cadaverine + 2-Oxoglutarate <=> 5-Aminopentanal + L-Glutamate (R12214, EC 2.6.1.82). Catalysed by putrescine aminotransferase: ygjG (EAKF1_ch2857c).
3. 5-Aminopentanal <=> 5-Aminopentanoate. 5-Aminopentanal + NAD+ + H2O <=> 5-Aminopentanoate + NADH + H+ (R12215, EC 1.2.1.19). Catalysed by aminobutyraldehyde dehydrogenase: ydcW (EAKF1_ch0051c).
4. 5-Aminopentanoate <=> 5-Oxopentanoate. 5-Aminopentanoate + 2-Oxoglutarate <=> 5-Oxopentanoate + L-Glutamate (R02274, EC 2.6.1.48). Catalysed by 4-aminobutyrate aminotransferase / (S)-3-amino-2-methylpropionate transaminase / 5-aminovalerate transaminase: gabT2 (EAKF1_ch3335c).
5. 5-Oxopentanoate <=> Glutarate. 5-Oxopentanoate + NAD+ + H2O <=> Glutarate + NADH + H+ (R02401, EC 1.2.1.20). Catalysed by succinate-semialdehyde dehydrogenase / glutarate-semialdehyde dehydrogenase: gabD (EAKF1_ch3336c).
6. Glutarate + 2-Oxoglutarate <=> (S)-2-Hydroxyglutarate + Succinate. Glutarate + 2-Oxoglutarate + Oxygen <=> (S)-2-Hydroxyglutarate + Succinate + CO2 (R12216, EC 1.14.11.64). Catalysed by glutarate dioxygenase: EAKF1_ch3338c.
7. (S)-2-Hydroxyglutarate <=> 2-Oxoglutarate. (S)-2-Hydroxyglutarate + Quinone <=> 2-Oxoglutarate + Hydroquinone (R12217, EC 1.1.5.13). Catalysed by (S)-2-hydroxyglutarate dehydrogenase: EAKF1_ch3337c.

[Methylcitrate cycle (module M00982, complete in this genome)]
1. Oxaloacetate + Propanoyl-CoA <=> 2-Methylcitrate. 2-Methylcitrate + CoA <=> Propanoyl-CoA + Oxaloacetate + H2O (R00931, EC 2.3.3.5). Catalysed by 2-methylcitrate synthase: prpC (EAKF1_ch1080c).
2. 2-Methylcitrate <=> 2-Methyl-trans-aconitate. Reaction R11263.
3. 2-Methyl-trans-aconitate <=> (Z)-But-2-ene-1,2,3-tricarboxylate. Reaction R11264.
Alternative to steps 2-3: 2-Methylcitrate <=> (Z)-But-2-ene-1,2,3-tricarboxylate. 2-Methylcitrate <=> (Z)-But-2-ene-1,2,3-tricarboxylate + H2O (R04424, EC 4.2.1.79). Catalysed by 2-methylcitrate dehydratase: prpD (EAKF1_ch1079c).
4. (Z)-But-2-ene-1,2,3-tricarboxylate <=> (2S,3R)-3-Hydroxybutane-1,2,3-tricarboxylate. (2S,3R)-3-Hydroxybutane-1,2,3-tricarboxylate <=> (Z)-But-2-ene-1,2,3-tricarboxylate + H2O (R04425, EC 4.2.1.99). Catalysed by aconitate hydratase 2 / 2-methylisocitrate dehydratase: acnB (EAKF1_ch1302c); aconitate hydratase A / 2-methylisocitrate dehydratase: acnA (EAKF1_ch0158c).
5. (2S,3R)-3-Hydroxybutane-1,2,3-tricarboxylate <=> Succinate. (2S,3R)-3-Hydroxybutane-1,2,3-tricarboxylate <=> Pyruvate + Succinate (R00409, EC 4.1.3.30). Catalysed by isocitrate/methylisocitrate lyase: aceA (EAKF1_ch1905c); methylisocitrate lyase: prpB (EAKF1_ch1081c).
6. Succinate <=> Fumarate. Quinone + Succinate <=> Hydroquinone + Fumarate (R02164, EC 1.3.5.1). Catalysed by succinate dehydrogenase flavoprotein subunit: sdhA (EAKF1_ch0745c); succinate dehydrogenase iron-sulfur subunit: sdhB (EAKF1_ch0744c); succinate dehydrogenase cytochrome b subunit: sdhC (EAKF1_ch0747c); succinate dehydrogenase membrane anchor subunit: sdhD (EAKF1_ch0746c); succinate dehydrogenase flavoprotein subunit: frdA (EAKF1_ch1672); succinate dehydrogenase iron-sulfur subunit: frdB (EAKF1_ch1673); succinate dehydrogenase subunit C: frdC (EAKF1_ch1674); succinate dehydrogenase subunit D: frdD (EAKF1_ch1675).
7. Fumarate <=> (S)-Malate. (S)-Malate <=> Fumarate + H2O (R01082, EC 4.2.1.2). Catalysed by fumarate hydratase D: EAKF1_ch4377; fumarate hydratase, class I: fumB (EAKF1_ch1741), fumA (EAKF1_ch4439); fumarate hydratase, class II: fumC (EAKF1_ch4440); fumarate hydratase E: EAKF1_ch3064.
8. (S)-Malate <=> Oxaloacetate. (S)-Malate + NAD+ <=> Oxaloacetate + NADH + H+ (R00342, EC 1.1.1.37). Catalysed by malate dehydrogenase: mdh (EAKF1_ch2710). Alternatively: (S)-Malate + Quinone <=> Oxaloacetate + Hydroquinone (R00361, EC 1.1.5.4). Catalysed by malate dehydrogenase (quinone): mqo (EAKF1_ch3778).

[Galacturonate degradation, bacteria, galacturonate => pyruvate + glyceraldehyde-3P (module M00631, complete in this genome)]
1. D-Galacturonate <=> D-Tagaturonate (R01983, EC 5.3.1.12). Catalysed by glucuronate isomerase: uxaC (EAKF1_ch2838).
2. D-Tagaturonate <=> D-Altronate. D-Altronate + NAD+ <=> D-Tagaturonate + NADH + H+ (R02555, EC 1.1.1.58). Catalysed by tagaturonate reductase: uxaB (EAKF1_ch4527).
3. D-Altronate <=> 2-Dehydro-3-deoxy-D-gluconate. D-Altronate <=> 2-Dehydro-3-deoxy-D-gluconate + H2O (R01540, EC 4.2.1.7). Catalysed by altronate hydrolase: uxaA (EAKF1_ch2839).
4. 2-Dehydro-3-deoxy-D-gluconate <=> 2-Dehydro-3-deoxy-6-phospho-D-gluconate. ATP + 2-Dehydro-3-deoxy-D-gluconate <=> ADP + 2-Dehydro-3-deoxy-6-phospho-D-gluconate (R01541, EC 2.7.1.45). Catalysed by 2-dehydro-3-deoxygluconokinase: kdgK (EAKF1_ch2424c).
5. 2-Dehydro-3-deoxy-6-phospho-D-gluconate <=> Pyruvate + D-Glyceraldehyde 3-phosphate. 2-Dehydro-3-deoxy-6-phospho-D-gluconate <=> D-Glyceraldehyde 3-phosphate + Pyruvate (R05605, EC 4.1.2.14). Catalysed by 2-dehydro-3-deoxyphosphogluconate aldolase / (4S)-4-hydroxy-2-oxoglutarate aldolase: eda (EAKF1_ch4190).

[Assimilatory sulfate reduction, sulfate => H2S (module M00176, complete in this genome)]
1. Sulfate <=> Adenylyl sulfate. ATP + Sulfate <=> Diphosphate + Adenylyl sulfate (R00529, EC 2.7.7.4). Catalysed by sulfate adenylyltransferase subunit 1: cysN (EAKF1_ch3242); sulfate adenylyltransferase subunit 2: cysD (EAKF1_ch3241).
2. Adenylyl sulfate <=> 3'-Phosphoadenylyl sulfate. ATP + Adenylyl sulfate <=> ADP + 3'-Phosphoadenylyl sulfate (R00509, EC 2.7.1.25). Catalysed by adenylylsulfate kinase: cysC (EAKF1_ch3243).
3. 3'-Phosphoadenylyl sulfate <=> Sulfite. Thioredoxin + 3'-Phosphoadenylyl sulfate <=> Thioredoxin disulfide + Sulfite + Adenosine 3',5'-bisphosphate (R02021, EC 1.8.4.8). Catalysed by phosphoadenosine phosphosulfate reductase: cysH (EAKF1_ch3239).
4. Sulfite <=> Hydrogen sulfide. Hydrogen sulfide + 3 NADP+ + 3 H2O <=> Sulfite + 3 NADPH + 3 H+ (R00858, EC 1.8.1.2). Catalysed by sulfite reductase (NADPH) flavoprotein alpha-component: cysJ (EAKF1_ch3237); sulfite reductase (NADPH) hemoprotein beta-component: cysI (EAKF1_ch3238); anaerobic sulfite reductase subunit C: EAKF1_ch1114; anaerobic sulfite reductase subunit A: EAKF1_ch1110; anaerobic sulfite reductase subunit B: EAKF1_ch1111.

[Ascorbate degradation, ascorbate => D-xylulose-5P (module M00550, complete in this genome)]
1. Ascorbate <=> L-Ascorbate 6-phosphate. Protein N(pi)-phospho-L-histidine + Ascorbate <=> Protein histidine + L-Ascorbate 6-phosphate (R07671, EC 2.7.1.194). Catalysed by ascorbate PTS system EIIA or EIIAB component: ulaC (EAKF1_ch1634c), EAKF1_ch3676; ascorbate PTS system EIIB component: ulaB (EAKF1_ch1635c), EAKF1_ch3677.
2. L-Ascorbate 6-phosphate <=> 3-Dehydro-L-gulonate 6-phosphate. Reaction R07677.
3. 3-Dehydro-L-gulonate 6-phosphate <=> L-Xylulose 5-phosphate. 3-Dehydro-L-gulonate 6-phosphate + H+ <=> L-Xylulose 5-phosphate + CO2 (R07125, EC 4.1.1.85). Catalysed by 3-dehydro-L-gulonate-6-phosphate decarboxylase: ulaD (EAKF1_ch1633c), EAKF1_ch2364c.
4. L-Xylulose 5-phosphate <=> L-Ribulose 5-phosphate. L-Ribulose 5-phosphate <=> L-Xylulose 5-phosphate (R03244, EC 5.1.3.22). Catalysed by L-ribulose-5-phosphate 3-epimerase: ulaE (EAKF1_ch1632c), EAKF1_ch2363c.
5. L-Ribulose 5-phosphate <=> D-Xylulose 5-phosphate (R05850, EC 5.1.3.4). Catalysed by L-ribulose-5-phosphate 4-epimerase: araD (EAKF1_ch1360), sgaE (EAKF1_ch1631c), EAKF1_ch2362c.

[Dissimilatory nitrate reduction, nitrate => ammonia (module M00530, complete in this genome)]
1. Nitrate => Nitrite. Nitrite + Acceptor + H2O <=> Nitrate + Reduced acceptor (R00798, EC 1.7.99.-). Catalysed by nitrate reductase / nitrite oxidoreductase, alpha subunit: narG (EAKF1_ch0215c); nitrate reductase / nitrite oxidoreductase, beta subunit: narY (EAKF1_ch0034), narH (EAKF1_ch0214c); nitrate reductase gamma subunit: narV (EAKF1_ch0036), narI (EAKF1_ch0212c); nitrate reductase (cytochrome): EAKF1_ch3782; nitrate reductase (cytochrome), electron transfer subunit: napB (EAKF1_ch3785). Alternatively: Nitrate + Hydroquinone <=> Nitrite + Quinone + H2O (R09497, EC 1.7.5.1). Catalysed by nitrate reductase / nitrite oxidoreductase, alpha subunit: narG; nitrate reductase / nitrite oxidoreductase, beta subunit: narY, narH; nitrate reductase gamma subunit: narV, narI. Alternatively: 2 Ferrocytochrome + Nitrate <=> 2 Ferricytochrome + Nitrite + H2O (R03071, EC 1.9.6.1). Catalysed by nitrate reductase (cytochrome): EAKF1_ch3782.
2. Nitrite <=> Ammonia. Ammonia + 3 NAD+ + 2 H2O <=> Nitrite + 3 NADH + 3 H+ (R00787, EC 1.7.1.15). Catalysed by nitrite reductase (NADH) large subunit: nirB (EAKF1_ch2599c); nitrite reductase (NADH) small subunit: nirD (EAKF1_ch2598c). Alternatively: Ammonia + 2 H2O + 6 Ferricytochrome c <=> Nitrite + 6 Ferrocytochrome c + 6 H+ (R05712, EC 1.7.2.2). Catalysed by nitrite reductase (cytochrome c-552): nrfA (EAKF1_ch1818c).

[Phosphate acetyltransferase-acetate kinase pathway, acetyl-CoA => acetate (module M00579, complete in this genome)]
1. Acetyl-CoA <=> Acetyl phosphate. Acetyl-CoA + Orthophosphate <=> CoA + Acetyl phosphate (R00230, EC 2.3.1.8). Catalysed by phosphate acetyltransferase: pta (EAKF1_ch3682c).
2. Acetyl phosphate <=> Acetate. ATP + Acetate <=> ADP + Acetyl phosphate (R00315, EC 2.7.2.1). Catalysed by acetate kinase: ackA (EAKF1_ch3683c).

[Reductive pentose phosphate cycle (Calvin cycle) (module M00165, partly present)]
1. CO2 + D-Ribulose 1,5-bisphosphate <=> 3-Phospho-D-glycerate. Reaction R00024.
2. 3-Phospho-D-glycerate <=> 3-Phospho-D-glyceroyl phosphate. ATP + 3-Phospho-D-glycerate <=> ADP + 3-Phospho-D-glyceroyl phosphate (R01512, EC 2.7.2.3). Catalysed by phosphoglycerate kinase: pgk (EAKF1_ch3067).
3. 3-Phospho-D-glyceroyl phosphate <=> D-Glyceraldehyde 3-phosphate. D-Glyceraldehyde 3-phosphate + Orthophosphate + NAD+ <=> 3-Phospho-D-glyceroyl phosphate + NADH + H+ (R01061, EC 1.2.1.12). Catalysed by glyceraldehyde 3-phosphate dehydrogenase (phosphorylating): gapC (EAKF1_ch0070), gapA (EAKF1_ch4271c).
4. D-Glyceraldehyde 3-phosphate <=> Glycerone phosphate (R01015, EC 5.3.1.1). Catalysed by triosephosphate isomerase (TIM): tpiA (EAKF1_ch1995).
5. D-Glyceraldehyde 3-phosphate + Glycerone phosphate <=> D-Fructose 1,6-bisphosphate. D-Fructose 1,6-bisphosphate <=> Glycerone phosphate + D-Glyceraldehyde 3-phosphate (R01068, EC 4.1.2.13). Catalysed by fructose-bisphosphate aldolase, class II: fbaA (EAKF1_ch3068); fructose-bisphosphate aldolase, class I: fbaB (EAKF1_ch3933c).
6. D-Fructose 1,6-bisphosphate <=> D-Fructose 6-phosphate. D-Fructose 1,6-bisphosphate + H2O <=> D-Fructose 6-phosphate + Orthophosphate (R00762, EC 3.1.3.11). Catalysed by fructose-1,6-bisphosphatase II: glpX (EAKF1_ch1989), glpX2 (EAKF1_ch3063); fructose-1,6-bisphosphatase I: fbp (EAKF1_ch1594).
7. D-Fructose 6-phosphate + D-Glyceraldehyde 3-phosphate <=> D-Erythrose 4-phosphate + D-Xylulose 5-phosphate. Reaction R01067 (tktA, tktB, EAKF1_ch3679, EAKF1_ch3680), as in step 8 of module M00004.
8. D-Erythrose 4-phosphate + Glycerone phosphate <=> Sedoheptulose 1,7-bisphosphate. Sedoheptulose 1,7-bisphosphate <=> Glycerone phosphate + D-Erythrose 4-phosphate (R01829, EC 4.1.2.13). Catalysed by fructose-bisphosphate aldolase, class II: fbaA; fructose-bisphosphate aldolase, class I: fbaB.
9. From the product of step 7: D-Erythrose 4-phosphate + D-Fructose 6-phosphate <=> Sedoheptulose 7-phosphate + D-Glyceraldehyde 3-phosphate. Reaction R08575 (tal2, tal1), as in step 7 of module M00004.
10. From the product of step 8: Sedoheptulose 1,7-bisphosphate <=> Sedoheptulose 7-phosphate. Reaction R01845.
11. Sedoheptulose 7-phosphate + D-Glyceraldehyde 3-phosphate <=> D-Ribose 5-phosphate + D-Xylulose 5-phosphate. Reaction R01641 (tktA, tktB, EAKF1_ch3679, EAKF1_ch3680), as in step 6 of module M00004.
12. D-Ribose 5-phosphate <=> D-Ribulose 5-phosphate. Reaction R01056 (rpiA, EAKF1_ch1790c), as in step 5 of module M00004.
13. From the product of step 11: D-Xylulose 5-phosphate <=> D-Ribulose 5-phosphate. Reaction R01529 (EAKF1_ch2584), as in step 4 of module M00004.
14. D-Ribulose 5-phosphate <=> D-Ribulose 1,5-bisphosphate. ATP + D-Ribulose 5-phosphate <=> ADP + D-Ribulose 1,5-bisphosphate (R01523, EC 2.7.1.19). Catalysed by phosphoribulokinase: EAKF1_ch2609c.

[Reductive citrate cycle (Arnon-Buchanan cycle) (module M00173, partly present)]
1. Acetyl-CoA <=> Pyruvate. 2 Reduced ferredoxin + Acetyl-CoA + CO2 + 2 H+ <=> 2 Oxidized ferredoxin + Pyruvate + CoA (R01196, EC 1.2.7.1). Catalysed by pyruvate-ferredoxin/flavodoxin oxidoreductase: ydbK (EAKF1_ch0087). Alternatively: Pyruvate + CoA + Oxidized flavodoxin <=> Acetyl-CoA + CO2 + Reduced flavodoxin (R10866, EC 1.2.8.1). Catalysed by pyruvate-ferredoxin/flavodoxin oxidoreductase: ydbK.
2. Pyruvate <=> Phosphoenolpyruvate. ATP + Pyruvate + H2O <=> AMP + Phosphoenolpyruvate + Orthophosphate (R00199, EC 2.7.9.2). Catalysed by pyruvate, water dikinase: ppsA (EAKF1_ch4349).
3. Phosphoenolpyruvate <=> Oxaloacetate. Orthophosphate + Oxaloacetate <=> H2O + Phosphoenolpyruvate + CO2 (R00345, EC 4.1.1.31). Catalysed by phosphoenolpyruvate carboxylase: ppc (EAKF1_ch1957).
4. Oxaloacetate <=> (S)-Malate. Reaction R00342 (mdh), as in step 8 of module M00982.
5. (S)-Malate <=> Fumarate. Reaction R01082 (EAKF1_ch4377, fumB, fumA, fumC, EAKF1_ch3064), as in step 7 of module M00982.
6. Fumarate <=> Succinate. Reaction R02164 (sdhA, sdhB, sdhC, sdhD, frdA, frdB, frdC, frdD), as in step 6 of module M00982.
7. Succinate <=> Succinyl-CoA. ATP + Succinate + CoA <=> ADP + Orthophosphate + Succinyl-CoA (R00405, EC 6.2.1.5). Catalysed by succinyl-CoA synthetase alpha subunit: sucD (EAKF1_ch0740c), EAKF1_ch1838c; succinyl-CoA synthetase beta subunit: sucC (EAKF1_ch0741c), EAKF1_ch1839c.
8. Succinyl-CoA <=> 2-Oxoglutarate. Reaction R01197.
9. 2-Oxoglutarate <=> Isocitrate. Isocitrate + NADP+ <=> 2-Oxoglutarate + CO2 + NADPH + H+ (R00267, EC 1.1.1.42). Catalysed by isocitrate dehydrogenase: icd (EAKF1_ch0292c).
10. Isocitrate <=> cis-Aconitate. Isocitrate <=> cis-Aconitate + H2O (R01900, EC 4.2.1.3). Catalysed by aconitate hydratase: acnA; aconitate hydratase 2 / 2-methylisocitrate dehydratase: acnB.
11. cis-Aconitate <=> Citrate. Citrate <=> cis-Aconitate + H2O (R01325, EC 4.2.1.3). Catalysed by aconitate hydratase: acnA; aconitate hydratase 2 / 2-methylisocitrate dehydratase: acnB.
12. Citrate <=> (3S)-Citryl-CoA. Reaction R01322.
13. (3S)-Citryl-CoA <=> Oxaloacetate + Acetyl-CoA. Reaction R00354.

[Lysine degradation, bacteria, L-lysine => glutarate => succinate/acetyl-CoA (module M00957, partly present)]
1. L-Lysine <=> 5-Aminopentanamide. Reaction R00449.
2. 5-Aminopentanamide <=> 5-Aminopentanoate. Reaction R02273.
3. 5-Aminopentanoate <=> 5-Oxopentanoate. Reaction R02274 (gabT2), as in step 4 of module M00956.
4. 5-Oxopentanoate <=> Glutarate. Reaction R02401 (gabD), as in step 5 of module M00956.
5. Glutarate + 2-Oxoglutarate <=> (S)-2-Hydroxyglutarate + Succinate. Reaction R12216 (EAKF1_ch3338c), as in step 6 of module M00956.
6. (S)-2-Hydroxyglutarate <=> 2-Oxoglutarate. Reaction R12217 (EAKF1_ch3337c), as in step 7 of module M00956.
7. From the product of step 4: Glutarate <=> Glutaryl-CoA. Reaction R13035.
8. Glutaryl-CoA <=> Crotonoyl-CoA. Reaction R02488.
9. Crotonoyl-CoA <=> (S)-3-Hydroxybutanoyl-CoA. (S)-3-Hydroxybutanoyl-CoA <=> Crotonoyl-CoA + H2O (R03026, EC 4.2.1.17). Catalysed by 3-hydroxyacyl-CoA dehydrogenase / enoyl-CoA hydratase / 3-hydroxybutyryl-CoA epimerase: fadJ (EAKF1_ch3631); 3-hydroxyacyl-CoA dehydrogenase / enoyl-CoA hydratase / 3-hydroxybutyryl-CoA epimerase / enoyl-CoA isomerase: fadB (EAKF1_ch2098).
10. (S)-3-Hydroxybutanoyl-CoA <=> Acetoacetyl-CoA. (S)-3-Hydroxybutanoyl-CoA + NAD+ <=> Acetoacetyl-CoA + NADH + H+ (R01975, EC 1.1.1.35). Catalysed by 3-hydroxyacyl-CoA dehydrogenase / enoyl-CoA hydratase / 3-hydroxybutyryl-CoA epimerase: fadJ; 3-hydroxyacyl-CoA dehydrogenase / enoyl-CoA hydratase / 3-hydroxybutyryl-CoA epimerase / enoyl-CoA isomerase: fadB.
11. Acetoacetyl-CoA <=> Acetyl-CoA. 2 Acetyl-CoA <=> CoA + Acetoacetyl-CoA (R00238, EC 2.3.1.16, 2.3.1.9). Catalysed by acetyl-CoA C-acetyltransferase: EAKF1_ch3175, EAKF1_ch3764c; acetyl-CoA acyltransferase: fadA (EAKF1_ch2099), fadI (EAKF1_ch3630).

[Further reactions]
Acetyl-CoA <=> Malonyl-CoA. ATP + Acetyl-CoA + HCO3- <=> ADP + Orthophosphate + Malonyl-CoA (R00742, EC 6.4.1.2). Catalysed by acetyl-CoA carboxylase, biotin carboxylase subunit: accC (EAKF1_ch2684c); acetyl-CoA carboxylase carboxyl transferase subunit alpha: accA (EAKF1_ch1229c); acetyl-CoA carboxylase carboxyl transferase subunit beta: accD (EAKF1_ch3657); acetyl-CoA carboxylase biotin carboxyl carrier protein: accB (EAKF1_ch2685c).
3-Hydroxypropionyl-CoA <=> Propenoyl-CoA. 3-Hydroxypropionyl-CoA <=> Propenoyl-CoA + H2O (R03045, EC 4.2.1.17). Catalysed by 3-hydroxyacyl-CoA dehydrogenase / enoyl-CoA hydratase / 3-hydroxybutyryl-CoA epimerase: fadJ; 3-hydroxyacyl-CoA dehydrogenase / enoyl-CoA hydratase / 3-hydroxybutyryl-CoA epimerase / enoyl-CoA isomerase: fadB.
(R)-Methylmalonyl-CoA <=> Succinyl-CoA (R00833, EC 5.4.99.2). Catalysed by methylmalonyl-CoA mutase: scpA (EAKF1_ch3078c).
2-Hydroxymuconate <=> gamma-Oxalocrotonate (R03966, EC 5.3.2.6). Catalysed by 4-oxalocrotonate tautomerase: EAKF1_ch0040c.
Acetaldehyde <=> Acetyl-CoA. Acetaldehyde + CoA + NAD+ <=> Acetyl-CoA + NADH + H+ (R00228, EC 1.2.1.10). Catalysed by aldehyde dehydrogenase: eutE (EAKF1_ch3552); acetaldehyde dehydrogenase / alcohol dehydrogenase: adhE (EAKF1_ch0196).
2-Hydroxy-5-methyl-cis,cis-muconate <=> 2-Oxo-5-methyl-cis-muconate (R05389, EC 5.3.2.6). Catalysed by 4-oxalocrotonate tautomerase: EAKF1_ch0040c.
Oxaloacetate + Acetyl-CoA <=> Citrate. Citrate + CoA <=> Acetyl-CoA + H2O + Oxaloacetate (R00351, EC 2.3.3.1, 2.3.3.5). Catalysed by citrate synthase: gltA (EAKF1_ch0748); 2-methylcitrate synthase: prpC.
Isocitrate <=> Oxalosuccinate. Isocitrate + NADP+ <=> Oxalosuccinate + NADPH + H+ (R01899, EC 1.1.1.42). Catalysed by isocitrate dehydrogenase: icd.
Oxalosuccinate <=> 2-Oxoglutarate. Oxalosuccinate <=> 2-Oxoglutarate + CO2 (R00268, EC 1.1.1.42). Catalysed by isocitrate dehydrogenase: icd.
2-Oxoglutarate <=> L-Glutamate. L-Glutamate + NADP+ + H2O <=> 2-Oxoglutarate + Ammonia + NADPH + H+ (R00248, EC 1.4.1.13, 1.4.1.4). Catalysed by glutamate dehydrogenase (NADP+): gdhA (EAKF1_ch4284c); glutamate synthase (NADPH) large chain: gltB (EAKF1_ch2727c); glutamate synthase (NADPH) small chain: gltD (EAKF1_ch2726c).
L-Lysine <=> D-Lysine (R00460, EC 5.1.1.10). Catalysed by amino-acid racemase: EAKF1_ch3176.
2-Oxoadipate <=> (R)-2-Hydroxyglutarate. 2-Oxoadipate + Oxygen <=> (R)-2-Hydroxyglutarate + CO2 (R13011, EC 1.13.11.93). Catalysed by 2-oxoadipate dioxygenase/decarboxylase: EAKF1_ch0067c.
Glycine <=> L-Serine. 5,10-Methylenetetrahydrofolate + Glycine + H2O <=> Tetrahydrofolate + L-Serine (R00945, EC 2.1.2.1). Catalysed by glycine hydroxymethyltransferase: glyA (EAKF1_ch3453).
Hydroxypyruvate <=> D-Glycerate. D-Glycerate + NAD+ <=> Hydroxypyruvate + NADH + H+ (R01388, EC 1.1.1.81). Catalysed by glyoxylate/hydroxypyruvate/2-ketogluconate reductase: tkrA (EAKF1_ch2388c); glyoxylate/hydroxypyruvate reductase: EAKF1_ch0394c.
D-Glycerate <=> 2-Phospho-D-glycerate. D-Glycerate + ATP <=> 2-Phospho-D-glycerate + ADP (R08572, EC 2.7.1.165). Catalysed by glycerate 2-kinase: EAKF1_ch2813.
2-Phospho-D-glycerate <=> Phosphoenolpyruvate. 2-Phospho-D-glycerate <=> Phosphoenolpyruvate + H2O (R00658, EC 4.2.1.11). Catalysed by enolase 1/2/3: eno (EAKF1_ch3230).
5-Carboxy-2-pentenoyl-CoA <=> (3S)-3-Hydroxyadipyl-CoA. 5-Carboxy-2-pentenoyl-CoA + H2O <=> (3S)-3-Hydroxyadipyl-CoA (R06942, EC 4.2.1.17). Catalysed by 3-hydroxyacyl-CoA dehydrogenase / enoyl-CoA hydratase / 3-hydroxybutyryl-CoA epimerase: fadJ; 3-hydroxyacyl-CoA dehydrogenase / enoyl-CoA hydratase / 3-hydroxybutyryl-CoA epimerase / enoyl-CoA isomerase: fadB.
(3S)-3-Hydroxyadipyl-CoA <=> 3-Oxoadipyl-CoA. (3S)-3-Hydroxyadipyl-CoA + NAD+ <=> 3-Oxoadipyl-CoA + NADH + H+ (R06941, EC 1.1.1.35). Catalysed by 3-hydroxyacyl-CoA dehydrogenase / enoyl-CoA hydratase / 3-hydroxybutyryl-CoA epimerase: fadJ; 3-hydroxyacyl-CoA dehydrogenase / enoyl-CoA hydratase / 3-hydroxybutyryl-CoA epimerase / enoyl-CoA isomerase: fadB.
3-Oxoadipyl-CoA <=> Succinyl-CoA. Succinyl-CoA + Acetyl-CoA <=> CoA + 3-Oxoadipyl-CoA (R00829, EC 2.3.1.16). Catalysed by acetyl-CoA acyltransferase: fadA, fadI.
Acetate <=> Acetyl-CoA. ATP + Acetate + CoA <=> AMP + Diphosphate + Acetyl-CoA (R00235, EC 6.2.1.1). Catalysed by acetyl-CoA synthetase: acsA (EAKF1_ch1819).
CO2 <=> Formate. CO2 + Hydrogen <=> Formate (R12754, EC 1.17.98.5). Catalysed by formate dehydrogenase (hydrogenase) / hydrogen-dependent carbon dioxide reductase: napA (EAKF1_ch1803).
10-Formyltetrahydrofolate <=> 5,10-Methenyltetrahydrofolate. 5,10-Methenyltetrahydrofolate + H2O <=> 10-Formyltetrahydrofolate + H+ (R01655, EC 3.5.4.9). Catalysed by methylenetetrahydrofolate dehydrogenase (NADP+) / methenyltetrahydrofolate cyclohydrolase: folD (EAKF1_ch0924).
5,10-Methenyltetrahydrofolate <=> 5,10-Methylenetetrahydrofolate. 5,10-Methylenetetrahydrofolate + NADP+ <=> 5,10-Methenyltetrahydrofolate + NADPH (R01220, EC 1.5.1.5). Catalysed by methylenetetrahydrofolate dehydrogenase (NADP+) / methenyltetrahydrofolate cyclohydrolase: folD.
5,10-Methylenetetrahydrofolate <=> 5-Methyltetrahydrofolate. 5-Methyltetrahydrofolate + NAD+ <=> 5,10-Methylenetetrahydrofolate + NADH + H+ (R07168, EC 1.5.1.54). Catalysed by methylenetetrahydrofolate reductase (NADH): metF (EAKF1_ch1971c).
(2R)-3-Sulfolactate <=> 3-Sulfopyruvate. (2R)-3-Sulfolactate + NAD+ <=> 3-Sulfopyruvate + NADH + H+ (R07136, EC 1.1.1.37). Catalysed by malate dehydrogenase: mdh.
L-Aspartate <=> 4-Phospho-L-aspartate. ATP + L-Aspartate <=> ADP + 4-Phospho-L-aspartate (R00480, EC 2.7.2.4). Catalysed by aspartate kinase: lysC (EAKF1_ch1887); bifunctional aspartokinase / homoserine dehydrogenase 1: thrA (EAKF1_ch1421c); bifunctional aspartokinase / homoserine dehydrogenase 2: metL (EAKF1_ch1973c).
4-Phospho-L-aspartate <=> L-Aspartate 4-semialdehyde. L-Aspartate 4-semialdehyde + Orthophosphate + NADP+ <=> 4-Phospho-L-aspartate + NADPH + H+ (R02291, EC 1.2.1.11). Catalysed by aspartate-semialdehyde dehydrogenase: asd (EAKF1_ch2526).
D-Fructose 6-phosphate <=> D-Fructose 1,6-bisphosphate. ATP + D-Fructose 6-phosphate <=> ADP + D-Fructose 1,6-bisphosphate (R00756, EC 2.7.1.11). Catalysed by 6-phosphofructokinase 1: pfkA (EAKF1_ch2002c); 6-phosphofructokinase 2: pfkB (EAKF1_ch4329c).
6-Phospho-D-gluconate <=> 2-Dehydro-3-deoxy-6-phospho-D-gluconate. 6-Phospho-D-gluconate <=> 2-Dehydro-3-deoxy-6-phospho-D-gluconate + H2O (R02036, EC 4.2.1.12). Catalysed by phosphogluconate dehydratase: edd (EAKF1_ch4189).
Oxaloacetate <=> Phosphoenolpyruvate. ATP + Oxaloacetate <=> ADP + Phosphoenolpyruvate + CO2 (R00341, EC 4.1.1.49). Catalysed by phosphoenolpyruvate carboxykinase (ATP): pckA (EAKF1_ch2566c).
(S)-Malate <=> Pyruvate + CO2. (S)-Malate + NADP+ <=> Pyruvate + CO2 + NADPH + H+ (R00216, EC 1.1.1.40). Catalysed by malate dehydrogenase (oxaloacetate-decarboxylating)(NADP+): maeB (EAKF1_ch3544).
Acetaldehyde <=> Acetate. Acetaldehyde + NADP+ + H2O <=> Acetate + NADPH + H+ (R00711, EC 1.2.1.-). Catalysed by aldehyde dehydrogenase: aldB (EAKF1_ch2355).
Ethylene glycol <=> Glycolaldehyde. Ethylene glycol + NAD+ <=> Glycolaldehyde + NADH + H+ (R01781, EC 1.1.1.77). Catalysed by lactaldehyde reductase: fucO (EAKF1_ch3215).
Glycolate <=> Glyoxylate. Glycolate + NADP+ <=> Glyoxylate + NADPH + H+ (R00465, EC 1.1.1.79). Catalysed by glyoxylate/hydroxypyruvate/2-ketogluconate reductase: tkrA; glyoxylate/hydroxypyruvate reductase: EAKF1_ch0394c.
Glycolate <=> Glyoxylate. Glycolate + Oxygen <=> Glyoxylate + Hydrogen peroxide (R00475, EC 1.1.3.15). Catalysed by glycolate dehydrogenase FAD-linked subunit: EAKF1_ch2976; glycolate dehydrogenase FAD-binding subunit: EAKF1_ch2977; glycolate dehydrogenase iron-sulfur subunit: glpC (EAKF1_ch2978).
Glycolate <=> Glyoxylate. Glycolate + Acceptor <=> Glyoxylate + Reduced acceptor (R00476, EC 1.1.99.14). Catalysed by glycolate dehydrogenase FAD-linked subunit: EAKF1_ch2976; glycolate dehydrogenase FAD-binding subunit: EAKF1_ch2977; glycolate dehydrogenase iron-sulfur subunit: glpC.
(S)-Malate <=> Glyoxylate. (S)-Malate + CoA <=> Acetyl-CoA + H2O + Glyoxylate (R00472, EC 2.3.3.9). Catalysed by malate synthase: aceB (EAKF1_ch1906c), EAKF1_ch2980.
Pyruvate <=> Phosphoenolpyruvate. ATP + Pyruvate <=> ADP + Phosphoenolpyruvate (R00200, EC 2.7.1.40). Catalysed by pyruvate kinase: pykA (EAKF1_ch4185c), pykF (EAKF1_ch4376c).
Pyruvate <=> Acetyl-CoA. Pyruvate + CoA + NAD+ <=> Acetyl-CoA + CO2 + NADH + H+ (R00209, EC 1.2.1.104). Catalysed by pyruvate dehydrogenase E1 component: aceE (EAKF1_ch1308c); dihydrolipoyl dehydrogenase: lpdA (EAKF1_ch1306c), EAKF1_ch1840c; pyruvate dehydrogenase E2 component (dihydrolipoyllysine-residue acetyltransferase): aceF (EAKF1_ch1307c).
Pyruvate <=> Acetyl-CoA. Acetyl-CoA + Formate <=> CoA + Pyruvate (R00212, EC 2.3.1.54). Catalysed by formate C-acetyltransferase: pflB2 (EAKF1_ch0552), pflB1 (EAKF1_ch2819).
Succinate semialdehyde <=> Succinate. Succinate semialdehyde + NAD+ + H2O <=> Succinate + NADH + H+ (R00713, EC 1.2.1.16, 1.2.1.24). Catalysed by succinate-semialdehyde dehydrogenase / glutarate-semialdehyde dehydrogenase: gabD; succinate-semialdehyde dehydrogenase: EAKF1_ch4523.
Succinate semialdehyde <=> Succinate. Succinate semialdehyde + NADP+ + H2O <=> Succinate + NADPH + H+ (R00714, EC 1.2.1.16, 1.2.1.79). Catalysed by succinate-semialdehyde dehydrogenase / glutarate-semialdehyde dehydrogenase: gabD; succinate-semialdehyde dehydrogenase: EAKF1_ch4523.
L-Glutamate <=> L-Glutamine. 2 L-Glutamate + NADP+ <=> L-Glutamine + 2-Oxoglutarate + NADPH + H+ (R00114, EC 1.4.1.13). Catalysed by glutamate synthase (NADPH) large chain: gltB; glutamate synthase (NADPH) small chain: gltD.
